Biosynthesis of amino acids - Gallionella capsiferriformans
KEGG pathway gca01230
Organism: Gallionella capsiferriformans (Prokaryotes > Bacteria > Betaproteobacteria > Gallionella)
The steps and any description are KEGG's general ones. This genome's genes are matched to them by orthology.
Class: Pathway map

This map presents a modular architecture of the biosynthesis pathways of twenty amino acids, which may be viewed as consisting of the core part and its extensions. The core part is the KEGG module for conversion of three-carbon compounds from glyceraldehyde-3P to pyruvate, together with the pathways around serine and glycine. This KEGG module is the most conserved one in the KEGG MODULE database and is found in almost all the completely sequenced genomes. The extensions are the pathways containing the reaction modules RM001, RM033, RM032, and RM002 for biosynthesis of branched-chain amino acids (left) and basic amino acids (bottom), and the pathways for biosynthesis of histidine and aromatic amino acids (top right). It is interesting to note that the so-called essential amino acids that cannot be synthesized in human and other organisms generally appear in these extensions. Furthermore, the bottom extension of basic amino acids appears to be most divergent containing multiple pathways for lysine biosynthesis and multiple gene sets for arginine biosynthesis.

[Valine/isoleucine biosynthesis, pyruvate => valine / 2-oxobutanoate => isoleucine (module M00019, complete in this genome)]
Step 1: Pyruvate => (S)-2-Acetolactate. (S)-2-Acetolactate + CO2 <=> 2 Pyruvate (R00226, EC 2.2.1.6). Catalysed by acetolactate synthase I/II/III large subunit: Galf_2518, Galf_2847; acetolactate synthase I/III small subunit: Galf_2517.
Step 2: (S)-2-Acetolactate <=> 3-Hydroxy-3-methyl-2-oxobutanoic acid (R05071, EC 1.1.1.86). Catalysed by ketol-acid reductoisomerase: Galf_2516.
Step 3: 3-Hydroxy-3-methyl-2-oxobutanoic acid => (R)-2,3-Dihydroxy-3-methylbutanoate. (R)-2,3-Dihydroxy-3-methylbutanoate + NADP+ <=> 3-Hydroxy-3-methyl-2-oxobutanoic acid + NADPH + H+ (R04440, EC 1.1.1.86). Catalysed by ketol-acid reductoisomerase: Galf_2516.
- Alternative to steps 2-3: (S)-2-Acetolactate => (R)-2,3-Dihydroxy-3-methylbutanoate. (R)-2,3-Dihydroxy-3-methylbutanoate + NADP+ <=> (S)-2-Acetolactate + NADPH + H+ (R04439, EC 1.1.1.86). Catalysed by ketol-acid reductoisomerase: Galf_2516.
Step 4: (R)-2,3-Dihydroxy-3-methylbutanoate => 3-Methyl-2-oxobutanoic acid. (R)-2,3-Dihydroxy-3-methylbutanoate <=> 3-Methyl-2-oxobutanoic acid + H2O (R04441, EC 4.2.1.9). Catalysed by dihydroxy-acid dehydratase: Galf_0296.
Step 5: 3-Methyl-2-oxobutanoic acid <=> L-Valine. L-Valine + 2-Oxoglutarate <=> 3-Methyl-2-oxobutanoic acid + L-Glutamate (R01214, EC 2.6.1.42). Catalysed by branched-chain amino acid aminotransferase: Galf_0516.
Step 6: New starting compound: 2-Oxobutanoate => (S)-2-Aceto-2-hydroxybutanoate. Pyruvate + 2-Oxobutanoate <=> (S)-2-Aceto-2-hydroxybutanoate + CO2 (R08648, EC 2.2.1.6). Catalysed by acetolactate synthase I/II/III large subunit: Galf_2518, Galf_2847; acetolactate synthase I/III small subunit: Galf_2517.
Step 7: (S)-2-Aceto-2-hydroxybutanoate <=> (R)-3-Hydroxy-3-methyl-2-oxopentanoate (R05069, EC 1.1.1.86). Catalysed by ketol-acid reductoisomerase: Galf_2516.
Step 8: (R)-3-Hydroxy-3-methyl-2-oxopentanoate => (R)-2,3-Dihydroxy-3-methylpentanoate. (R)-2,3-Dihydroxy-3-methylpentanoate + NADP+ <=> (R)-3-Hydroxy-3-methyl-2-oxopentanoate + NADPH + H+ (R05068, EC 1.1.1.86). Catalysed by ketol-acid reductoisomerase: Galf_2516.
Step 9: (R)-2,3-Dihydroxy-3-methylpentanoate => (S)-3-Methyl-2-oxopentanoic acid. (R)-2,3-Dihydroxy-3-methylpentanoate <=> (S)-3-Methyl-2-oxopentanoic acid + H2O (R05070, EC 4.2.1.9). Catalysed by dihydroxy-acid dehydratase: Galf_0296.
Step 10: (S)-3-Methyl-2-oxopentanoic acid <=> L-Isoleucine. L-Isoleucine + 2-Oxoglutarate <=> (S)-3-Methyl-2-oxopentanoic acid + L-Glutamate (R02199, EC 2.6.1.42). Catalysed by branched-chain amino acid aminotransferase: Galf_0516.

[Lysine biosynthesis, succinyl-DAP pathway, aspartate => lysine (module M00016, complete in this genome)]
Step 1: L-Aspartate => 4-Phospho-L-aspartate. ATP + L-Aspartate <=> ADP + 4-Phospho-L-aspartate (R00480, EC 2.7.2.4). Catalysed by aspartate kinase: Galf_1650.
Step 2: 4-Phospho-L-aspartate => L-Aspartate 4-semialdehyde. L-Aspartate 4-semialdehyde + Orthophosphate + NADP+ <=> 4-Phospho-L-aspartate + NADPH + H+ (R02291, EC 1.2.1.11). Catalysed by aspartate-semialdehyde dehydrogenase: Galf_0494.
Step 3: L-Aspartate 4-semialdehyde => (2S,4S)-4-Hydroxy-2,3,4,5-tetrahydrodipicolinate. L-Aspartate 4-semialdehyde + Pyruvate <=> (2S,4S)-4-Hydroxy-2,3,4,5-tetrahydrodipicolinate + H2O (R10147, EC 4.3.3.7). Catalysed by 4-hydroxy-tetrahydrodipicolinate synthase: Galf_2201.
Step 4: (2S,4S)-4-Hydroxy-2,3,4,5-tetrahydrodipicolinate => 2,3,4,5-Tetrahydrodipicolinate. 2,3,4,5-Tetrahydrodipicolinate + NAD+ + H2O <=> (2S,4S)-4-Hydroxy-2,3,4,5-tetrahydrodipicolinate + NADH + H+ (R04198, EC 1.17.1.8). Catalysed by 4-hydroxy-tetrahydrodipicolinate reductase: Galf_0798, Galf_1660, Galf_2152. Alternatively: 2,3,4,5-Tetrahydrodipicolinate + NADP+ + H2O <=> (2S,4S)-4-Hydroxy-2,3,4,5-tetrahydrodipicolinate + NADPH + H+ (R04199, EC 1.17.1.8). Catalysed by 4-hydroxy-tetrahydrodipicolinate reductase: Galf_0798, Galf_1660, Galf_2152.
Step 5: 2,3,4,5-Tetrahydrodipicolinate => N-Succinyl-2-L-amino-6-oxoheptanedioate. Succinyl-CoA + 2,3,4,5-Tetrahydrodipicolinate + H2O <=> CoA + N-Succinyl-2-L-amino-6-oxoheptanedioate (R04365, EC 2.3.1.117). Catalysed by 2,3,4,5-tetrahydropyridine-2,6-dicarboxylate N-succinyltransferase: Galf_1726.
Step 6: N-Succinyl-2-L-amino-6-oxoheptanedioate => N-Succinyl-LL-2,6-diaminoheptanedioate. N-Succinyl-LL-2,6-diaminoheptanedioate + 2-Oxoglutarate <=> N-Succinyl-2-L-amino-6-oxoheptanedioate + L-Glutamate (R04475, EC 2.6.1.17). Catalysed by acetylornithine/N-succinyldiaminopimelate aminotransferase: Galf_1515, Galf_1990; N-succinyldiaminopimelate aminotransferase: Galf_1725.
Step 7: N-Succinyl-LL-2,6-diaminoheptanedioate => LL-2,6-Diaminoheptanedioate. N-Succinyl-LL-2,6-diaminoheptanedioate + H2O <=> Succinate + LL-2,6-Diaminoheptanedioate (R02734, EC 3.5.1.18). Catalysed by succinyl-diaminopimelate desuccinylase: Galf_1729.
Step 8: LL-2,6-Diaminoheptanedioate <=> meso-2,6-Diaminoheptanedioate (R02735, EC 5.1.1.7). Catalysed by diaminopimelate epimerase: Galf_2686.
Step 9: meso-2,6-Diaminoheptanedioate => L-Lysine. meso-2,6-Diaminoheptanedioate <=> L-Lysine + CO2 (R00451, EC 4.1.1.20). Catalysed by diaminopimelate decarboxylase: Galf_2094.

[Histidine biosynthesis, PRPP => histidine (module M00026, complete in this genome)]
Step 1: 5-Phospho-alpha-D-ribose 1-diphosphate => 1-(5-Phospho-D-ribosyl)-ATP. 1-(5-Phospho-D-ribosyl)-ATP + Diphosphate <=> ATP + 5-Phospho-alpha-D-ribose 1-diphosphate (R01071, EC 2.4.2.17). Catalysed by ATP phosphoribosyltransferase: Galf_0542; ATP phosphoribosyltransferase regulatory subunit: Galf_1253.
Step 2: 1-(5-Phospho-D-ribosyl)-ATP => Phosphoribosyl-AMP. 1-(5-Phospho-D-ribosyl)-ATP + H2O <=> Phosphoribosyl-AMP + Diphosphate (R04035, EC 3.6.1.31). Catalysed by phosphoribosyl-ATP pyrophosphohydrolase: Galf_0439.
Step 3: Phosphoribosyl-AMP => 5-(5-Phospho-D-ribosylaminoformimino)-1-(5-phosphoribosyl)-imidazole-4-carboxamide. Phosphoribosyl-AMP + H2O <=> 5-(5-Phospho-D-ribosylaminoformimino)-1-(5-phosphoribosyl)-imidazole-4-carboxamide (R04037, EC 3.5.4.19). Catalysed by phosphoribosyl-AMP cyclohydrolase: Galf_0438.
Step 4: 5-(5-Phospho-D-ribosylaminoformimino)-1-(5-phosphoribosyl)-imidazole-4-carboxamide <=> N-(5'-Phospho-D-1'-ribulosylformimino)-5-amino-1-(5''-phospho-D-ribosyl)-4-imidazolecarboxamide (R04640, EC 5.3.1.16). Catalysed by phosphoribosylformimino-5-aminoimidazole carboxamide ribotide isomerase: Galf_0436.
Step 5: N-(5'-Phospho-D-1'-ribulosylformimino)-5-amino-1-(5''-phospho-D-ribosyl)-4-imidazolecarboxamide => D-erythro-1-(Imidazol-4-yl)glycerol 3-phosphate. N-(5'-Phospho-D-1'-ribulosylformimino)-5-amino-1-(5''-phospho-D-ribosyl)-4-imidazolecarboxamide + L-Glutamine <=> D-erythro-1-(Imidazol-4-yl)glycerol 3-phosphate + 1-(5'-Phosphoribosyl)-5-amino-4-imidazolecarboxamide + L-Glutamate (R04558, EC 4.3.2.10). Catalysed by imidazole glycerol-phosphate synthase subunit HisF: Galf_0437; imidazole glycerol-phosphate synthase subunit HisH: Galf_0435.
Step 6: D-erythro-1-(Imidazol-4-yl)glycerol 3-phosphate => 3-(Imidazol-4-yl)-2-oxopropyl phosphate. D-erythro-1-(Imidazol-4-yl)glycerol 3-phosphate <=> 3-(Imidazol-4-yl)-2-oxopropyl phosphate + H2O (R03457, EC 4.2.1.19). Catalysed by imidazoleglycerol-phosphate dehydratase: Galf_0434.
Step 7: 3-(Imidazol-4-yl)-2-oxopropyl phosphate => L-Histidinol phosphate. L-Histidinol phosphate + 2-Oxoglutarate <=> 3-(Imidazol-4-yl)-2-oxopropyl phosphate + L-Glutamate (R03243, EC 2.6.1.9). Catalysed by histidinol-phosphate aminotransferase: Galf_0433, Galf_1141.
Step 8: L-Histidinol phosphate => L-Histidinol. L-Histidinol phosphate + H2O <=> L-Histidinol + Orthophosphate (R03013, EC 3.1.3.15). Catalysed by histidinol-phosphatase: Galf_0605.
Step 9: L-Histidinol => L-Histidinal. L-Histidinol + NAD+ <=> L-Histidinal + NADH + H+ (R03012, EC 1.1.1.23). Catalysed by histidinol dehydrogenase: Galf_0543.
Step 10: L-Histidinal => L-Histidine. L-Histidinal + H2O + NAD+ <=> L-Histidine + NADH + H+ (R01163, EC 1.1.1.23). Catalysed by histidinol dehydrogenase: Galf_0543.

[Shikimate pathway, phosphoenolpyruvate + erythrose-4P => chorismate (module M00022, complete in this genome)]
Step 1: Phosphoenolpyruvate + D-Erythrose 4-phosphate => 2-Dehydro-3-deoxy-D-arabino-heptonate 7-phosphate. Phosphoenolpyruvate + D-Erythrose 4-phosphate + H2O <=> 2-Dehydro-3-deoxy-D-arabino-heptonate 7-phosphate + Orthophosphate (R01826, EC 2.5.1.54). Catalysed by 3-deoxy-7-phosphoheptulonate synthase: Galf_1142, Galf_2070.
Step 2: 2-Dehydro-3-deoxy-D-arabino-heptonate 7-phosphate => 3-Dehydroquinate. 2-Dehydro-3-deoxy-D-arabino-heptonate 7-phosphate <=> 3-Dehydroquinate + Orthophosphate (R03083, EC 4.2.3.4). Catalysed by 3-dehydroquinate synthase: Galf_0164.
Step 3: 3-Dehydroquinate => 3-Dehydroshikimate. 3-Dehydroquinate <=> 3-Dehydroshikimate + H2O (R03084, EC 4.2.1.10). Catalysed by 3-dehydroquinate dehydratase II: Galf_2879.
Step 4: 3-Dehydroshikimate => Shikimate. Shikimate + NADP+ <=> 3-Dehydroshikimate + NADPH + H+ (R02413, EC 1.1.1.25). Catalysed by shikimate dehydrogenase: Galf_2091.
Step 5: Shikimate => Shikimate 3-phosphate. ATP + Shikimate <=> ADP + Shikimate 3-phosphate (R02412, EC 2.7.1.71). Catalysed by shikimate kinase: Galf_0163; shikimate kinase / 3-dehydroquinate synthase: Galf_0164.
Step 6: Shikimate 3-phosphate => 5-O-(1-Carboxyvinyl)-3-phosphoshikimate. Phosphoenolpyruvate + Shikimate 3-phosphate <=> Orthophosphate + 5-O-(1-Carboxyvinyl)-3-phosphoshikimate (R03460, EC 2.5.1.19). Catalysed by 3-phosphoshikimate 1-carboxyvinyltransferase: Galf_1145.
Step 7: 5-O-(1-Carboxyvinyl)-3-phosphoshikimate => Chorismate. 5-O-(1-Carboxyvinyl)-3-phosphoshikimate <=> Chorismate + Orthophosphate (R01714, EC 4.2.3.5). Catalysed by chorismate synthase: Galf_0526.

[Tryptophan biosynthesis, chorismate => tryptophan (module M00023, complete in this genome)]
Step 1: Chorismate => Anthranilate. Chorismate + Ammonia <=> Anthranilate + Pyruvate + H2O (R00985, EC 4.1.3.27). Catalysed by anthranilate synthase component I: Galf_2698; anthranilate synthase component II: Galf_2696. Alternatively: Chorismate + L-Glutamine <=> Anthranilate + Pyruvate + L-Glutamate (R00986, EC 4.1.3.27). Catalysed by anthranilate synthase component I: Galf_2698; anthranilate synthase component II: Galf_2696.
Step 2: Anthranilate => N-(5-Phospho-D-ribosyl)anthranilate. N-(5-Phospho-D-ribosyl)anthranilate + Diphosphate <=> Anthranilate + 5-Phospho-alpha-D-ribose 1-diphosphate (R01073, EC 2.4.2.18). Catalysed by anthranilate phosphoribosyltransferase: Galf_2695.
Step 3: N-(5-Phospho-D-ribosyl)anthranilate <=> 1-(2-Carboxyphenylamino)-1-deoxy-D-ribulose 5-phosphate (R03509, EC 5.3.1.24). Catalysed by phosphoribosylanthranilate isomerase: Galf_0498.
Step 4: 1-(2-Carboxyphenylamino)-1-deoxy-D-ribulose 5-phosphate => Indoleglycerol phosphate. 1-(2-Carboxyphenylamino)-1-deoxy-D-ribulose 5-phosphate <=> Indoleglycerol phosphate + CO2 + H2O (R03508, EC 4.1.1.48). Catalysed by indole-3-glycerol phosphate synthase: Galf_0426.
Step 5: Indoleglycerol phosphate => L-Tryptophan. L-Serine + Indoleglycerol phosphate <=> L-Tryptophan + D-Glyceraldehyde 3-phosphate + H2O (R02722, EC 4.2.1.20). Catalysed by tryptophan synthase alpha chain: Galf_0500; tryptophan synthase beta chain: Galf_0499.

[Glycolysis, core module involving three-carbon compounds (module M00002, complete in this genome)]
Step 1: Glycerone phosphate <=> D-Glyceraldehyde 3-phosphate. D-Glyceraldehyde 3-phosphate <=> Glycerone phosphate (R01015, EC 5.3.1.1). Catalysed by triosephosphate isomerase (TIM): Galf_2146.
Step 2: D-Glyceraldehyde 3-phosphate <=> 3-Phospho-D-glyceroyl phosphate. D-Glyceraldehyde 3-phosphate + Orthophosphate + NAD+ <=> 3-Phospho-D-glyceroyl phosphate + NADH + H+ (R01061, EC 1.2.1.12). Catalysed by glyceraldehyde 3-phosphate dehydrogenase (phosphorylating): Galf_0029.
Step 3: 3-Phospho-D-glyceroyl phosphate <=> 3-Phospho-D-glycerate. ATP + 3-Phospho-D-glycerate <=> ADP + 3-Phospho-D-glyceroyl phosphate (R01512, EC 2.7.2.3). Catalysed by phosphoglycerate kinase: Galf_0030.
Step 4: 3-Phospho-D-glycerate <=> 2-Phospho-D-glycerate. 2-Phospho-D-glycerate <=> 3-Phospho-D-glycerate (R01518, EC 5.4.2.12). Catalysed by 2,3-bisphosphoglycerate-independent phosphoglycerate mutase: Galf_0212.
Step 5: 2-Phospho-D-glycerate <=> Phosphoenolpyruvate. 2-Phospho-D-glycerate <=> Phosphoenolpyruvate + H2O (R00658, EC 4.2.1.11). Catalysed by enolase 1/2/3: Galf_2205.
Step 6: Phosphoenolpyruvate => Pyruvate. ATP + Pyruvate <=> ADP + Phosphoenolpyruvate (R00200, EC 2.7.1.40). Catalysed by pyruvate kinase: Galf_0031.

[Threonine biosynthesis, aspartate => homoserine => threonine (module M00018, complete in this genome)]
Step 1: L-Aspartate => 4-Phospho-L-aspartate. Reaction R00480 (Galf_1650), as in step 1 of module M00016.
Step 2: 4-Phospho-L-aspartate => L-Aspartate 4-semialdehyde. Reaction R02291 (Galf_0494), as in step 2 of module M00016.
Step 3: L-Aspartate 4-semialdehyde => L-Homoserine. L-Homoserine + NAD+ <=> L-Aspartate 4-semialdehyde + NADH + H+ (R01773, EC 1.1.1.3). Catalysed by homoserine dehydrogenase: Galf_1820. Alternatively: L-Homoserine + NADP+ <=> L-Aspartate 4-semialdehyde + NADPH + H+ (R01775, EC 1.1.1.3). Catalysed by homoserine dehydrogenase: Galf_1820.
Step 4: L-Homoserine => O-Phospho-L-homoserine. ATP + L-Homoserine <=> ADP + O-Phospho-L-homoserine (R01771, EC 2.7.1.39). Catalysed by homoserine kinase type II: Galf_0185.
Step 5: O-Phospho-L-homoserine => L-Threonine. O-Phospho-L-homoserine + H2O <=> L-Threonine + Orthophosphate (R01466, EC 4.2.3.1). Catalysed by threonine synthase: Galf_1819.

[Ornithine biosynthesis, glutamate => ornithine (module M00028, complete in this genome)]
Step 1: L-Glutamate => N-Acetyl-L-glutamate. Acetyl-CoA + L-Glutamate <=> CoA + N-Acetyl-L-glutamate (R00259, EC 2.3.1.1). Catalysed by glutamate N-acetyltransferase / amino-acid N-acetyltransferase: Galf_0347; amino-acid N-acetyltransferase: Galf_0127.
Step 2: N-Acetyl-L-glutamate => N-Acetyl-L-glutamate 5-phosphate. ATP + N-Acetyl-L-glutamate <=> ADP + N-Acetyl-L-glutamate 5-phosphate (R02649, EC 2.7.2.8). Catalysed by acetylglutamate kinase: Galf_2072.
Step 3: N-Acetyl-L-glutamate 5-phosphate => N-Acetyl-L-glutamate 5-semialdehyde. N-Acetyl-L-glutamate 5-semialdehyde + Orthophosphate + NADP+ <=> N-Acetyl-L-glutamate 5-phosphate + NADPH + H+ (R03443, EC 1.2.1.38). Catalysed by N-acetyl-gamma-glutamyl-phosphate reductase: Galf_0354.
Step 4: N-Acetyl-L-glutamate 5-semialdehyde => N-Acetylornithine. N-Acetylornithine + 2-Oxoglutarate <=> N-Acetyl-L-glutamate 5-semialdehyde + L-Glutamate (R02283, EC 2.6.1.11). Catalysed by acetylornithine/N-succinyldiaminopimelate aminotransferase: Galf_1515, Galf_1990.
Step 5: N-Acetylornithine => L-Ornithine. N-Acetylornithine + L-Glutamate <=> L-Ornithine + N-Acetyl-L-glutamate (R02282, EC 2.3.1.35). Catalysed by glutamate N-acetyltransferase / amino-acid N-acetyltransferase: Galf_0347.

[Pentose phosphate pathway, non-oxidative phase, fructose-6P => ribose-5P (module M00007, complete in this genome)]
Step 1: D-Fructose 6-phosphate + D-Glyceraldehyde 3-phosphate <=> D-Erythrose 4-phosphate + D-Xylulose 5-phosphate (R01067, EC 2.2.1.1). Catalysed by transketolase: Galf_0028, Galf_1086, Galf_1087.
Step 2: D-Erythrose 4-phosphate + D-Fructose 6-phosphate <=> Sedoheptulose 7-phosphate + D-Glyceraldehyde 3-phosphate. Sedoheptulose 7-phosphate + D-Glyceraldehyde 3-phosphate <=> D-Erythrose 4-phosphate + D-Fructose 6-phosphate (R08575, EC 2.2.1.2). Catalysed by transaldolase: Galf_1911.
Step 3: Sedoheptulose 7-phosphate + D-Glyceraldehyde 3-phosphate <=> D-Ribose 5-phosphate + D-Xylulose 5-phosphate (R01641, EC 2.2.1.1). Catalysed by transketolase: Galf_0028, Galf_1086, Galf_1087.
Step 4: D-Xylulose 5-phosphate <=> D-Ribulose 5-phosphate. D-Ribulose 5-phosphate <=> D-Xylulose 5-phosphate (R01529, EC 5.1.3.1). Catalysed by ribulose-phosphate 3-epimerase: Galf_2701.
Step 5: D-Ribulose 5-phosphate <=> D-Ribose 5-phosphate. D-Ribose 5-phosphate <=> D-Ribulose 5-phosphate (R01056, EC 5.3.1.6). Catalysed by ribose 5-phosphate isomerase A: Galf_2504.

[Serine biosynthesis, glycerate-3P => serine (module M00020, complete in this genome)]
Step 1: 3-Phospho-D-glycerate <=> 3-Phosphonooxypyruvate. 3-Phospho-D-glycerate + NAD+ <=> 3-Phosphonooxypyruvate + NADH + H+ (R01513, EC 1.1.1.95). Catalysed by D-3-phosphoglycerate dehydrogenase / 2-oxoglutarate reductase: Galf_1138.
Step 2: 3-Phosphonooxypyruvate <=> O-Phospho-L-serine. O-Phospho-L-serine + 2-Oxoglutarate <=> 3-Phosphonooxypyruvate + L-Glutamate (R04173, EC 2.6.1.52). Catalysed by phosphoserine aminotransferase: Galf_1137.
Step 3: O-Phospho-L-serine => L-Serine. O-Phospho-L-serine + H2O <=> L-Serine + Orthophosphate (R00582, EC 3.1.3.3). Catalysed by phosphoserine phosphatase: Galf_2010.

[Citrate cycle, first carbon oxidation, oxaloacetate => 2-oxoglutarate (module M00010, complete in this genome)]
Step 1: Oxaloacetate + Acetyl-CoA => Citrate. Citrate + CoA <=> Acetyl-CoA + H2O + Oxaloacetate (R00351, EC 2.3.3.1, 2.3.3.5). Catalysed by citrate synthase: Galf_1336; 2-methylcitrate synthase: Galf_0094.
Step 2: Citrate => Isocitrate. Citrate <=> cis-Aconitate + H2O (R01325, EC 4.2.1.3). Catalysed by aconitate hydratase A / 2-methylisocitrate dehydratase: Galf_1209. Then: Isocitrate <=> cis-Aconitate + H2O (R01900, EC 4.2.1.3). Catalysed by aconitate hydratase A / 2-methylisocitrate dehydratase: Galf_1209. Alternatively: Citrate <=> Isocitrate (R01324, EC 4.2.1.3). Catalysed by aconitate hydratase A / 2-methylisocitrate dehydratase: Galf_1209.
Step 3: Isocitrate => 2-Oxoglutarate. Isocitrate + NADP+ <=> Oxalosuccinate + NADPH + H+ (R01899, EC 1.1.1.42). Catalysed by isocitrate dehydrogenase: Galf_2246. Then: Oxalosuccinate <=> 2-Oxoglutarate + CO2 (R00268, EC 1.1.1.42). Catalysed by isocitrate dehydrogenase: Galf_2246. Alternatively: Isocitrate + NADP+ <=> 2-Oxoglutarate + CO2 + NADPH + H+ (R00267, EC 1.1.1.42). Catalysed by isocitrate dehydrogenase: Galf_2246.

[Proline biosynthesis, glutamate => proline (module M00015, complete in this genome)]
Step 1: L-Glutamate => L-Glutamyl 5-phosphate. ATP + L-Glutamate <=> ADP + L-Glutamyl 5-phosphate (R00239, EC 2.7.2.11). Catalysed by glutamate 5-kinase: Galf_2451.
Step 2: L-Glutamyl 5-phosphate => L-Glutamate 5-semialdehyde. L-Glutamate 5-semialdehyde + Orthophosphate + NADP+ <=> L-Glutamyl 5-phosphate + NADPH + H+ (R03313, EC 1.2.1.41). Catalysed by glutamate-5-semialdehyde dehydrogenase: Galf_0425.
Step 3: L-Glutamate 5-semialdehyde => (S)-1-Pyrroline-5-carboxylate. L-Glutamate 5-semialdehyde <=> (S)-1-Pyrroline-5-carboxylate + H2O (R03314). Non-enzymatic.
Step 4: (S)-1-Pyrroline-5-carboxylate => L-Proline. L-Proline + NADP+ <=> (S)-1-Pyrroline-5-carboxylate + NADPH + H+ (R01251, EC 1.5.1.2). Catalysed by pyrroline-5-carboxylate reductase: Galf_2680.

[Arginine biosynthesis, ornithine => arginine (module M00844, complete in this genome)]
Step 1: Carbamoyl phosphate + L-Ornithine => L-Citrulline. Carbamoyl phosphate + L-Ornithine <=> Orthophosphate + L-Citrulline (R01398, EC 2.1.3.3). Catalysed by ornithine carbamoyltransferase: Galf_1991.
Step 2: L-Citrulline + L-Aspartate => N-(L-Arginino)succinate. ATP + L-Citrulline + L-Aspartate <=> AMP + Diphosphate + N-(L-Arginino)succinate (R01954, EC 6.3.4.5). Catalysed by argininosuccinate synthase: Galf_1996.
Step 3: N-(L-Arginino)succinate => L-Arginine + Fumarate. N-(L-Arginino)succinate <=> Fumarate + L-Arginine (R01086, EC 4.3.2.1). Catalysed by argininosuccinate lyase: Galf_2536.

[Cysteine biosynthesis, serine => cysteine (module M00021, complete in this genome)]
Step 1: L-Serine => O-Acetyl-L-serine. L-Serine + Acetyl-CoA <=> O-Acetyl-L-serine + CoA (R00586, EC 2.3.1.30). Catalysed by serine O-acetyltransferase: Galf_0642.
Step 2: O-Acetyl-L-serine + Hydrogen sulfide => L-Cysteine. O-Acetyl-L-serine + Hydrogen sulfide <=> L-Cysteine + Acetate (R00897, EC 2.5.1.47). Catalysed by cysteine synthase: Galf_0586.

[Methionine biosynthesis, aspartate => homoserine => methionine (module M00017, partly present)]
Step 1: L-Aspartate => 4-Phospho-L-aspartate. Reaction R00480 (Galf_1650), as in step 1 of module M00016.
Step 2: 4-Phospho-L-aspartate => L-Aspartate 4-semialdehyde. Reaction R02291 (Galf_0494), as in step 2 of module M00016.
Step 3: L-Aspartate 4-semialdehyde => L-Homoserine. Reaction R01773 (Galf_1820), as in step 3 of module M00018. Alternatively: Reaction R01775 (Galf_1820), as in step 3 of module M00018.
Step 4: L-Homoserine => O-Succinyl-L-homoserine. Succinyl-CoA + L-Homoserine <=> CoA + O-Succinyl-L-homoserine (R01777, EC 2.3.1.46). Catalysed by homoserine O-acetyltransferase/O-succinyltransferase: Galf_0124.
Step 5: O-Succinyl-L-homoserine => L-Cystathionine. Reaction R03260. No gene is listed for this step.
Step 6: From the product of step 3: L-Homoserine => O-Phospho-L-homoserine. Reaction R01771 (Galf_0185), as in step 4 of module M00018.
Step 7: O-Phospho-L-homoserine => L-Cystathionine. Reaction R13363. No gene is listed for this step.
Step 8: L-Cystathionine => L-Homocysteine. L-Cystathionine + H2O <=> L-Homocysteine + Ammonia + Pyruvate (R01286, EC 4.4.1.13). Catalysed by cysteine-S-conjugate beta-lyase: Galf_1939.
Step 9: L-Homocysteine => L-Methionine. 5-Methyltetrahydrofolate + L-Homocysteine <=> Tetrahydrofolate + L-Methionine (R00946, EC 2.1.1.13). Catalysed by 5-methyltetrahydrofolate--homocysteine methyltransferase: Galf_0065. Alternatively: 5-Methyltetrahydropteroyltri-L-glutamate + L-Homocysteine <=> Tetrahydropteroyltri-L-glutamate + L-Methionine (R04405, EC 2.1.1.14). Catalysed by 5-methyltetrahydropteroyltriglutamate--homocysteine methyltransferase: Galf_0905.

[Tyrosine biosynthesis, chorismate => HPP => tyrosine (module M00025, partly present)]
Step 1: Chorismate <=> Prephenate (R01715, EC 5.4.99.5). Catalysed by chorismate mutase / prephenate dehydratase: Galf_1139.
Step 2: Prephenate => 3-(4-Hydroxyphenyl)pyruvate. Prephenate + NAD+ <=> 3-(4-Hydroxyphenyl)pyruvate + CO2 + NADH + H+ (R01728, EC 1.3.1.12). Catalysed by prephenate dehydrogenase: Galf_1144.
Step 3: 3-(4-Hydroxyphenyl)pyruvate => L-Tyrosine. L-Tyrosine + 2-Oxoglutarate <=> 3-(4-Hydroxyphenyl)pyruvate + L-Glutamate (R00734, EC 2.6.1.1, 2.6.1.9). Catalysed by aspartate aminotransferase: Galf_2171; histidinol-phosphate aminotransferase: Galf_0433, Galf_1141.

[Isoleucine biosynthesis, pyruvate => 2-oxobutanoate (module M00535, partly present)]
Step 1: Pyruvate => (R)-2-Methylmalate. Reaction R07399. No gene is listed for this step.
Step 2: (R)-2-Methylmalate => 2-Methylmaleate. (R)-2-Methylmalate <=> 2-Methylmaleate + H2O (R03896, EC 4.2.1.35). Catalysed by 3-isopropylmalate/(R)-2-methylmalate dehydratase large subunit: Galf_0490; 3-isopropylmalate/(R)-2-methylmalate dehydratase small subunit: Galf_0492.
Step 3: 2-Methylmaleate => D-erythro-3-Methylmalate. 2-Methylmaleate + H2O <=> D-erythro-3-Methylmalate (R03898, EC 4.2.1.35). Catalysed by 3-isopropylmalate/(R)-2-methylmalate dehydratase large subunit: Galf_0490; 3-isopropylmalate/(R)-2-methylmalate dehydratase small subunit: Galf_0492.
Step 4: D-erythro-3-Methylmalate => 2-Oxobutanoate. 2-Oxobutanoate + CO2 + NADH + H+ <=> D-erythro-3-Methylmalate + NAD+ (R00994, EC 1.1.1.85). Catalysed by 3-isopropylmalate dehydrogenase: Galf_0493.

[Formaldehyde assimilation, ribulose monophosphate pathway (module M00345, partly present)]
Step 1: D-Ribulose 5-phosphate + Formaldehyde <=> D-arabino-Hex-3-ulose 6-phosphate. Reaction R05338. No gene is listed for this step.
Step 2: D-arabino-Hex-3-ulose 6-phosphate <=> D-Fructose 6-phosphate. Reaction R05339. No gene is listed for this step.
Step 3: D-Fructose 6-phosphate <=> D-Fructose 1,6-bisphosphate. ATP + D-Fructose 6-phosphate <=> ADP + D-Fructose 1,6-bisphosphate (R00756, EC 2.7.1.11). Catalysed by ATP-dependent phosphofructokinase / diphosphate-dependent phosphofructokinase: Galf_1238, Galf_1572.
Step 4: D-Fructose 1,6-bisphosphate <=> D-Glyceraldehyde 3-phosphate. D-Fructose 1,6-bisphosphate <=> Glycerone phosphate + D-Glyceraldehyde 3-phosphate (R01068, EC 4.1.2.13). Catalysed by fructose-bisphosphate aldolase, class II: Galf_0032; fructose-bisphosphate aldolase, class I: Galf_1709.

[Further reactions]
- L-Threonine => 2-Oxobutanoate. L-Threonine <=> 2-Oxobutanoate + Ammonia (R00996, EC 4.3.1.19). Catalysed by threonine dehydratase: Galf_2668.
- L-Methionine => S-Adenosyl-L-methionine. Orthophosphate + Diphosphate + S-Adenosyl-L-methionine <=> ATP + L-Methionine + H2O (R00177, EC 2.5.1.6). Catalysed by S-adenosylmethionine synthetase: Galf_1170, Galf_2643.
- Prephenate => Phenylpyruvate. Prephenate <=> Phenylpyruvate + H2O + CO2 (R01373, EC 4.2.1.51). Catalysed by chorismate mutase / prephenate dehydratase: Galf_1139.
- Phenylpyruvate => L-Phenylalanine. L-Phenylalanine + 2-Oxoglutarate <=> Phenylpyruvate + L-Glutamate (R00694, EC 2.6.1.1, 2.6.1.9). Catalysed by aspartate aminotransferase: Galf_2171; histidinol-phosphate aminotransferase: Galf_0433, Galf_1141.
- L-Arogenate => L-Phenylalanine. L-Arogenate <=> L-Phenylalanine + H2O + CO2 (R00691, EC 4.2.1.51). Catalysed by chorismate mutase / prephenate dehydratase: Galf_1139.
- D-Ribose 5-phosphate => 5-Phospho-alpha-D-ribose 1-diphosphate. ATP + D-Ribose 5-phosphate <=> AMP + 5-Phospho-alpha-D-ribose 1-diphosphate (R01049, EC 2.7.6.1). Catalysed by ribose-phosphate pyrophosphokinase: Galf_0477.
- 3-Methyl-2-oxobutanoic acid => alpha-Isopropylmalate. alpha-Isopropylmalate + CoA <=> Acetyl-CoA + 3-Methyl-2-oxobutanoic acid + H2O (R01213, EC 2.3.3.13). Catalysed by 2-isopropylmalate synthase: Galf_0349, Galf_2514.
- alpha-Isopropylmalate => (2R,3S)-3-Isopropylmalate. (2R,3S)-3-Isopropylmalate <=> alpha-Isopropylmalate (R10170, EC 4.2.1.33). Catalysed by 3-isopropylmalate/(R)-2-methylmalate dehydratase large subunit: Galf_0490; 3-isopropylmalate/(R)-2-methylmalate dehydratase small subunit: Galf_0492.
- (2R,3S)-3-Isopropylmalate => 4-Methyl-2-oxopentanoate. (2R,3S)-3-Isopropylmalate + NAD+ <=> 4-Methyl-2-oxopentanoate + CO2 + NADH + H+ (R10052, EC 1.1.1.85). Catalysed by 3-isopropylmalate dehydrogenase: Galf_0493.
- L-Aspartate <=> Oxaloacetate. L-Aspartate + 2-Oxoglutarate <=> Oxaloacetate + L-Glutamate (R00355, EC 2.6.1.1). Catalysed by aspartate aminotransferase: Galf_2171.
- L-Aspartate => L-Asparagine. ATP + L-Aspartate + L-Glutamine + H2O <=> AMP + Diphosphate + L-Asparagine + L-Glutamate (R00578, EC 6.3.5.4). Catalysed by asparagine synthase (glutamine-hydrolysing): Galf_0828, Galf_2549.
- L-Glutamate => L-Glutamine. ATP + L-Glutamate + Ammonia <=> ADP + Orthophosphate + L-Glutamine (R00253, EC 6.3.1.2). Catalysed by glutamine synthetase: Galf_0051.
- L-Glutamine => L-Glutamate. 2 L-Glutamate + NADP+ <=> L-Glutamine + 2-Oxoglutarate + NADPH + H+ (R00114, EC 1.4.1.13). Catalysed by glutamate synthase (NADPH) large chain: Galf_0174; glutamate synthase (NADPH) small chain: Galf_0175.
- Glycine <=> L-Serine. 5,10-Methylenetetrahydrofolate + Glycine + H2O <=> Tetrahydrofolate + L-Serine (R00945, EC 2.1.2.1). Catalysed by glycine hydroxymethyltransferase: Galf_0904, Galf_2348.
- L-Serine => Pyruvate. L-Serine <=> Pyruvate + Ammonia (R00220, EC 4.3.1.19). Catalysed by threonine dehydratase: Galf_2668.
- 2-Oxoglutarate <=> L-Glutamate. L-Alanine + 2-Oxoglutarate <=> Pyruvate + L-Glutamate (R00258, EC 2.6.1.2). Catalysed by alanine-synthesizing transaminase: Galf_1821.
- (S)-1-Pyrroline-5-carboxylate => L-Proline. L-Proline + NAD+ <=> (S)-1-Pyrroline-5-carboxylate + NADH + H+ (R01248, EC 1.5.1.2). Catalysed by pyrroline-5-carboxylate reductase: Galf_2680.
- O-Phospho-L-serine => L-Cysteine. O-Phospho-L-serine + Hydrogen sulfide <=> L-Cysteine + Orthophosphate (R07274, EC 2.5.1.47). Catalysed by cysteine synthase: Galf_0586.
- O-Acetyl-L-serine => S-Sulfo-L-cysteine. O-Acetyl-L-serine + Thiosulfate <=> S-Sulfo-L-cysteine + Acetate (R03132, EC 2.5.1.144). Catalysed by S-sulfo-L-cysteine synthase (O-acetyl-L-serine-dependent): Galf_0791.
- L-Histidinol => L-Histidine. L-Histidinol + 2 NAD+ + H2O <=> L-Histidine + 2 NADH + 2 H+ (R01158, EC 1.1.1.23). Catalysed by histidinol dehydrogenase: Galf_0543.
- L-Leucine <=> 4-Methyl-2-oxopentanoate. L-Leucine + 2-Oxoglutarate <=> 4-Methyl-2-oxopentanoate + L-Glutamate (R01090, EC 2.6.1.42). Catalysed by branched-chain amino acid aminotransferase: Galf_0516.

[Modules complete in this genome]
- Valine/isoleucine biosynthesis, pyruvate => valine / 2-oxobutanoate => isoleucine (M00019)
- Serine biosynthesis, glycerate-3P => serine (M00020)
- Cysteine biosynthesis, serine => cysteine (M00021)
- Shikimate pathway, phosphoenolpyruvate + erythrose-4P => chorismate (M00022)
- Tryptophan biosynthesis, chorismate => tryptophan (M00023)
- Histidine biosynthesis, PRPP => histidine (M00026)
- Ornithine biosynthesis, glutamate => ornithine (M00028)
- Citrate cycle, first carbon oxidation, oxaloacetate => 2-oxoglutarate (M00010)
- Glycolysis, core module involving three-carbon compounds (M00002)
- PRPP biosynthesis, ribose-5P => PRPP (M00005)
- Pentose phosphate pathway, non-oxidative phase, fructose-6P => ribose-5P (M00007)
- Proline biosynthesis, glutamate => proline (M00015)
- Lysine biosynthesis, succinyl-DAP pathway, aspartate => lysine (M00016)
- Threonine biosynthesis, aspartate => homoserine => threonine (M00018)
- Isoleucine biosynthesis, threonine => 2-oxobutanoate => isoleucine (M00570)
- Leucine biosynthesis, 2-oxoisovalerate => 2-oxoisocaproate (M00432)
- Arginine biosynthesis, ornithine => arginine (M00844)
